Cardiolipin Biosynthesis CL(i-14:0/i-12:0/a-21:0/i-15:0)[rac] (SMP0432197)

Organism: Mus musculus
Category: Metabolite Pathway / Metabolic

Reactions among these elements:
1. Dihydroxyacetone phosphate + NADH => Glycerol 3-phosphate + NAD; catalyst: Glycerol-3-phosphate dehydrogenase [NAD(+)], cytoplasmic (Gpd1)
2. Isotetradecanoyl-CoA + Glycerol 3-phosphate => Coenzyme A + LysoPA(i-14:0/0:0); catalyst: Glycerol-3-phosphate acyltransferase
3. LysoPA(i-14:0/0:0) + Isododecanoyl-CoA => PA(i-14:0/i-12:0) + Coenzyme A; catalyst: 1-Acyl-sn-glycerol-3-phosphate acyltransferase epsilon
4. Cytidine triphosphate + PA(i-14:0/i-12:0) => Pyrophosphate + CDP-DG(i-14:0/i-12:0); catalyst: Phosphatidate cytidylyltransferase 2
5. CDP-DG(i-14:0/i-12:0) + Glycerol 3-phosphate => PGP(i-14:0/i-12:0) + Cytidine monophosphate; catalyst: CDP-diacylglycerol--glycerol-3-phosphate 3-phosphatidyltransferase, mitochondrial

Proteins:
Glycerol-3-phosphate dehydrogenase [NAD(+)], cytoplasmic (Gpd1, P13707); Glycerol-3-phosphate dehydrogenase [NAD(+)], cytoplasmic (Gpd1, Q5DTS5); 1-Acyl-sn-glycerol-3-phosphate acyltransferase epsilon (Agpat5, Q9D1E8); 1-acyl-sn-glycerol-3-phosphate acyltransferase epsilon (Agpat5, Q8CGN6); Phosphatidate cytidylyltransferase 2 (Cds2, Q99L43); Phosphatidate cytidylyltransferase 2 (Cds2, Q6NSU1); CDP-diacylglycerol--glycerol-3-phosphate 3-phosphatidyltransferase, mitochondrial (Pgs1, Q8BHF7); CDP-diacylglycerol--glycerol-3-phosphate 3-phosphatidyltransferase, mitochondrial (Pgs1, Q8R4R7); Phosphatidylglycerophosphatase and protein-tyrosine phosphatase 1 (Ptpmt1, Q66GT5); Phosphatidylglycerophosphatase and protein-tyrosine phosphatase 1 (Ptpmt1, Q9D622); Glycerol-3-phosphate acyltransferase; Cardiolipin synthase

Genes in the diagram:
Gpam, Crls1

Metabolites:
CDP-DG(a-21:0/i-15:0); CDP-DG(i-14:0/i-12:0); Coenzyme A; Cytidine monophosphate; Cytidine triphosphate; Dihydroxyacetone phosphate; Glycerol 3-phosphate; Hydrogen Ion; Isododecanoyl-CoA; Isotetradecanoyl-CoA; LysoPA(i-14:0/0:0); NAD; NADH; PA(i-14:0/i-12:0); PG(16:0/16:0); PGP(i-14:0/i-12:0); Phosphate; Pyrophosphate; Water

Description:
Cardiolipin (CL) is an important component of the inner mitochondrial membrane where it constitutes about 20% of the total lipid composition. It is essential for the optimal function of numerous enzymes that are involved in mitochondrial energy metabolism (Wikipedia). Cardiolipin biosynthesis occurs mainly in the mitochondria, but there also exists an alternative synthesis route for CDP-diacylglycerol that takes place in the endoplasmic reticulum. This second route may supplement this pathway. All membrane-localized enzymes are coloured dark green in the image. First, dihydroxyacetone phosphate (or glycerone phosphate) from glycolysis is used by the cytosolic enzyme glycerol-3-phosphate dehydrogenase [NAD(+)] to synthesize sn-glycerol 3-phosphate. Second, the mitochondrial outer membrane enzyme glycerol-3-phosphate acyltransferase esterifies an acyl-group to the sn-1 position of sn-glycerol 3-phosphate to form 1-acyl-sn-glycerol 3-phosphate (lysophosphatidic acid or LPA). Third, the enzyme 1-acyl-sn-glycerol-3-phosphate acyltransferase converts LPA into phosphatidic acid (PA or 1,2-diacyl-sn-glycerol 3-phosphate) by esterifying an acyl-group to the sn-2 position of the glycerol backbone. PA is then transferred to the inner mitochondrial membrane to continue cardiolipin synthesis. Fourth, magnesium-dependent phosphatidate cytidylyltransferase catalyzes the conversion of PA into CDP-diacylglycerol. Fifth, CDP-diacylglycerol--glycerol-3-phosphate 3-phosphatidyltransferase synthesizes phosphatidylglycerophosphate (PGP). Sixth, phosphatidylglycerophosphatase and protein-tyrosine phosphatase dephosphorylates PGP to form phosphatidylglycerol (PG). Last, cardiolipin synthase catalyzes the synthesis of cardiolipin by transferring a phosphatidyl group from a second CDP-diacylglycerol to PG. It requires a divalent metal cation cofactor.

References:
PMID 3027100, PMID 3755721, PMID 3015943, PMID 1721057, PMID 16682971, PMID 16141072